iGC535_FructoseHigh (abzuniga22/gem3): Reactions with no subsystem
Organism: Nitrosomonas europaea
23 reactions and 25 genes.

reaction | equation | compartment | EC | gene rule | PMID
4-Hydroxy-L-threonine synthase | H2O + O-Phospho-4-hydroxy-L-threonine -> 4-Hydroxy-L-threonine + Phosphate | cytosol | 4.2.3, 4.2.3.1 | ALW85_RS12355 | -
R R  butanediol dehydrogenase | R R 2 3 Butanediol + NAD+ <-> R Acetoin + H+ + NADH | cytosol | 1.1.1.4 | ALW85_RS08600 | -
Cytidylate kinase (CMP) | ATP + CMP <-> ADP + CDP | cytosol | 2.7.4.14, 2.7.4.25 | ALW85_RS10210 | -
Cytidylate kinase (dCMP) | ATP + DCMP <-> ADP + DCDP | cytosol | 2.7.4.13, 2.7.4.14, 2.7.4.25 | ALW85_RS07450 | -
Fatty acid  CoA ligase  tetradecanoate | ATP + CoA + Tetradecanoate (n-C14:0) <-> AMP + Diphosphate + Tetradecanoyl-CoA (n-C14:0CoA) | cytosol | - | (ALW85_RS05840) or (ALW85_RS12250) or (ALW85_RS11680) or (ALW85_RS08090) | -
Sedoheptulose 1,7-bisphosphate D-glyceraldehyde-3-phosphate-lyase | Sedoheptulose 1,7-bisphosphate <-> Dihydroxyacetone phosphate + D-Erythrose 4-phosphate | cytosol | 4.1.2, 4.1.2.13 | ALW85_RS01710 | -
Glycine hydroxymethyltransferase, reversible | L-Serine + 5,6,7,8-Tetrahydrofolate <-> Glycine + H2O + 5,10-Methylenetetrahydrofolate | cytosol | 2.1.2.1 | ALW85_RS07500 | -
Thymidylate synthase | DUMP + 5,10-Methylenetetrahydrofolate -> 7,8-Dihydrofolate + DTMP | cytosol | 2.1.1.45 | ALW85_RS02995 | -
DTMP kinase | ATP + DTMP <-> ADP + DTDP | cytosol | 2.7.4.12, 2.7.4.13, 2.7.4.9 | ALW85_RS11385 | -
GTP cyclohydrolase II | GTP + 3 H2O -> 2 5 Diamino 6 hydroxy 4 5 phosphoribosylamino pyrimidine + Formate + 2 H+ + Diphosphate | cytosol | - | ALW85_RS13330 | -
D-lactate dehydrogenase | D-Lactate + NAD+ <-> H+ + NADH + Pyruvate | cytosol | 1.1.1.28 | (ALW85_RS04705) or (ALW85_RS05260) | -
Inorganic diphosphatase | H2O + Diphosphate -> H+ + 2 Phosphate | cytosol | 3.6.1.1 | ALW85_RS10070 | -
Phosphate acetyltransferase | Phosphate + Propanoyl-CoA -> CoA + Propanoyl phosphate | cytosol | 2.3.1.222, 2.3.1.8 | ALW85_RS01575 | -
Propionate kinase | ADP + Propanoyl phosphate <-> ATP + Propionate (n-C3:0) | cytosol | 2.7.2.15 | ALW85_RS11140 | -
Ribonucleoside-diphosphate reductase (UDP) | Reduced thioredoxin + UDP -> DUDP + H2O + Oxidized thioredoxin | cytosol | 1.17.4.1 | (ALW85_RS12620) and (ALW85_RS12625) | -
Ribonucleoside triphosphate reductase  ATP | ATP + Reduced thioredoxin -> DATP + H2O + Oxidized thioredoxin | cytosol | 1.17.4.2 | ALW85_RS05390 | -
Guanylate kinase  GMPdATP | DATP + GMP <-> DADP + GDP | cytosol | 2.7.4.8 | ALW85_RS11780 | -
Ribonucleoside triphosphate reductase  GTP | GTP + Reduced thioredoxin -> DGTP + H2O + Oxidized thioredoxin | cytosol | 1.17.4.2 | ALW85_RS05390 | -
Ribonucleoside triphosphate reductase  CTP | CTP + Reduced thioredoxin -> DCTP + H2O + Oxidized thioredoxin | cytosol | 1.17.4.2 | ALW85_RS05390 | -
NAD synthase (nh3) | ATP + Deamino-NAD+ + Ammonium -> AMP + H+ + NAD+ + Diphosphate | cytosol | 6.3.1.5, 6.3.5.1 | ALW85_RS09870 | -
Urea transport via diffusion (extracellular to periplasm) | Urea [exit] <-> Urea [periplasm] | several | - | ALW85_RS05510 | -
Urea transport via facilitate diffusion (periplasm) | Urea [periplasm] <-> Urea [cytosol] | several | - | ALW85_RS05510 | -
Adenosylmethionine-8-amino-7-oxononanoate transaminase | S-Adenosyl-L-methionine + 8-Amino-7-oxononanoate <-> 7,8-Diaminononanoate + S-Adenosyl-4-methylthio-2-oxobutanoate | cytosol | 2.6.1.62 | ALW85_RS00145 | -